Lysine metabolism in Saccharomyces cerevisiae S288C
Subsystem of Model Exported from COBRA Toolbox (hongzhonglu/yeast_GEM_multi_omics_analysis), a genome-scale metabolic model of Saccharomyces cerevisiae S288C. It holds 8 reactions and 13 genes.

1. 2-aminoadipate transaminase
   2-oxoadipic acid + L-glutamate <=> 2-oxoglutarate + L-2-aminoadipate  (cytoplasm)
   Genes: YER152C or ARO8 [YGL202W] or BNA3 [YJL060W]

2. L-aminoadipate-semialdehyde dehydrogenase (NADPH)
   ATP + H+ + L-2-aminoadipate + NADPH => AMP + diphosphate + L-allysine + NADP(+)  (cytoplasm)
   Genes: LYS2 [YBR115C] and LYS5 [YGL154C]

3. saccharopine dehydrogenase (NADP, L-glutamate forming)
   H+ + L-allysine + L-glutamate + NADPH => H2O + L-saccharopine + NADP(+)  (cytoplasm)
   Genes: LYS9 [YNR050C]

4. saccharopine dehydrogenase (NAD, L-lysine forming)
   H2O + L-saccharopine + NAD => 2-oxoglutarate + H+ + L-lysine + NADH  (cytoplasm)
   Genes: LYS1 [YIR034C]

5. 2-methylcitrate dehydratase
   homocitrate <=> but-1-ene-1,2,4-tricarboxylic acid + H2O  (cytoplasm)
   Genes: LYS4 [YDR234W]
   Note: MetaNetX ID curated (PR #220)

6. homoacontinate hydratase
   but-1-ene-1,2,4-tricarboxylic acid + H2O <=> homoisocitrate  (cytoplasm)
   Genes: ACO2 [YJL200C] or LYS4 [YDR234W]

7. homoisocitrate dehydrogenase
   homoisocitrate + NAD => 2-oxoadipic acid + CO2 + NADH  (cytoplasm)
   Genes: LYS12 [YIL094C]
   Note: model.S(606,430) curated (PR #222)

8. S-Adenosyl-L-methionine:histone-L-lysine N6-methyltransferase
   S-adenosyl-L-methionine + L-lysine-[histone] <=> H+ + S-adenosyl-L-homocysteine + N6-methyl-L-lysine-[histone]  (cytoplasm)
   Genes: SET1 [YHR119W] or DOT1 [YDR440W] or SET2 [YJL168C]
   Note: added after new annotation (PR #142)